Microbial metabolism in diverse environments - Leclercia sp. LSNIH3 (part 2 of 2)
KEGG pathway leh01120
Organism: Leclercia sp. LSNIH3 (Prokaryotes > Bacteria > Enterobacteria > Leclercia)
Projected from a reference pathway through KEGG orthologs, so not all of it need apply to this organism.

Further reactions
Pyruvate + Succinate semialdehyde <=> 2,4-Dihydroxyhept-2-enedioate. Succinate semialdehyde + Pyruvate <=> 2,4-Dihydroxyhept-2-enedioate (R01647, EC 4.1.2.52). Catalysed by 4-hydroxy-2-oxoheptanedioate aldolase: C3F35_01765, hpaI (C3F35_08700).
Succinate semialdehyde <=> Succinate. Succinate semialdehyde + NAD+ + H2O <=> Succinate + NADH + H+ (R00713, EC 1.2.1.16, 1.2.1.24). Catalysed by succinate-semialdehyde dehydrogenase / glutarate-semialdehyde dehydrogenase: C3F35_08890, C3F35_09145, gabD, C3F35_26265; succinate-semialdehyde dehydrogenase: C3F35_00635.
Succinate semialdehyde <=> Succinate. Succinate semialdehyde + NADP+ + H2O <=> Succinate + NADPH + H+ (R00714, EC 1.2.1.16, 1.2.1.79). Catalysed by succinate-semialdehyde dehydrogenase / glutarate-semialdehyde dehydrogenase: C3F35_08890, C3F35_09145, gabD, C3F35_26265; succinate-semialdehyde dehydrogenase: C3F35_00635.
(S)-3-Hydroxybutanoyl-CoA <=> Acetoacetyl-CoA. (S)-3-Hydroxybutanoyl-CoA + NADP+ <=> Acetoacetyl-CoA + NADPH + H+ (R01976, EC 1.1.1.157). Catalysed by 3-hydroxybutyryl-CoA dehydrogenase: paaC.
4-Methylcatechol <=> 3-Methyl-cis,cis-hexadienedioate. 4-Methylcatechol + Oxygen <=> 3-Methyl-cis,cis-hexadienedioate (R05299, EC 1.13.11.1). Catalysed by catechol 1,2-dioxygenase: catA.
3-Methyl-cis,cis-hexadienedioate <=> 3-Methylmuconolactone (R09229, EC 5.5.1.1). Catalysed by muconate cycloisomerase: C3F35_21290.
L-Glutamate <=> L-Glutamine. 2 L-Glutamate + NADP+ <=> L-Glutamine + 2-Oxoglutarate + NADPH + H+ (R00114, EC 1.4.1.13). Catalysed by glutamate synthase (NADPH) large chain: C3F35_14430; glutamate synthase (NADPH) small chain: C3F35_14420.
2-Oxoglutarate <=> Succinyl-CoA. 2-Oxoglutarate + CoA + NAD+ <=> Succinyl-CoA + CO2 + NADH + H+ (R08549, EC 1.2.1.105). Catalysed by 2-oxoglutarate dehydrogenase E1 component: C3F35_05095; dihydrolipoyl dehydrogenase: lpdA; 2-oxoglutarate dehydrogenase E2 component (dihydrolipoamide succinyltransferase): C3F35_05090.
4-Aminobutanoate <=> Succinate semialdehyde. 4-Aminobutanoate + 2-Oxoglutarate <=> Succinate semialdehyde + L-Glutamate (R01648, EC 2.6.1.19). Catalysed by 4-aminobutyrate aminotransferase / (S)-3-amino-2-methylpropionate transaminase / 5-aminovalerate transaminase: C3F35_09150.
L-Glutamate <=> L-Glutamyl-tRNA(Glu). tRNA(Glu) + L-Glutamate + ATP <=> L-Glutamyl-tRNA(Glu) + Diphosphate + AMP (R05578, EC 6.1.1.17). Catalysed by glutamyl-tRNA synthetase: C3F35_18405.
L-Glutamyl-tRNA(Glu) <=> (S)-4-Amino-5-oxopentanoate. L-Glutamyl-tRNA(Glu) + NADPH + H+ <=> (S)-4-Amino-5-oxopentanoate + tRNA(Glu) + NADP+ (R04109, EC 1.2.1.70). Catalysed by glutamyl-tRNA reductase: C3F35_21415.
(S)-4-Amino-5-oxopentanoate <=> 5-Aminolevulinate. 5-Aminolevulinate <=> (S)-4-Amino-5-oxopentanoate (R02272, EC 5.4.3.8). Catalysed by glutamate-1-semialdehyde 2,1-aminomutase: hemL (C3F35_07740).
5-Aminolevulinate <=> Porphobilinogen. 2 5-Aminolevulinate <=> Porphobilinogen + 2 H2O (R00036, EC 4.2.1.24). Catalysed by porphobilinogen synthase: C3F35_06890.
Porphobilinogen <=> Hydroxymethylbilane. 4 Porphobilinogen + H2O <=> Hydroxymethylbilane + 4 Ammonia (R00084, EC 2.5.1.61). Catalysed by hydroxymethylbilane synthase: C3F35_12730.
Hydroxymethylbilane <=> Uroporphyrinogen III. Hydroxymethylbilane <=> Uroporphyrinogen III + H2O (R03165, EC 4.2.1.75). Catalysed by uroporphyrinogen-III synthase: C3F35_12725.
Uroporphyrinogen III <=> Precorrin 2. 2 S-Adenosyl-L-methionine + Uroporphyrinogen III <=> 2 S-Adenosyl-L-homocysteine + Precorrin 2 (R03194, EC 2.1.1.107). Catalysed by uroporphyrin-III C-methyltransferase / precorrin-2 dehydrogenase / sirohydrochlorin ferrochelatase: cobA (C3F35_13665), cobA (C3F35_16520); uroporphyrin-III C-methyltransferase: C3F35_12720.
Precorrin 2 <=> Sirohydrochlorin. Precorrin 2 + NAD+ <=> Sirohydrochlorin + NADH + H+ (R03947, EC 1.3.1.76). Catalysed by uroporphyrin-III C-methyltransferase / precorrin-2 dehydrogenase / sirohydrochlorin ferrochelatase: cobA.
Isocitrate <=> Glyoxylate. Isocitrate <=> Succinate + Glyoxylate (R00479, EC 4.1.3.1). Catalysed by isocitrate/methylisocitrate lyase: C3F35_10520.
3-Phospho-D-glycerate <=> 3-Phosphonooxypyruvate. 3-Phospho-D-glycerate + NAD+ <=> 3-Phosphonooxypyruvate + NADH + H+ (R01513, EC 1.1.1.95). Catalysed by D-3-phosphoglycerate dehydrogenase / 2-oxoglutarate reductase: C3F35_15865.
Glycerone phosphate <=> Methylglyoxal. Glycerone phosphate <=> Methylglyoxal + Orthophosphate (R01016, EC 4.2.3.3). Catalysed by methylglyoxal synthase: mgsA (C3F35_03680).
D-Ribose 5-phosphate <=> 5-Phospho-alpha-D-ribose 1-diphosphate. ATP + D-Ribose 5-phosphate <=> AMP + 5-Phospho-alpha-D-ribose 1-diphosphate (R01049, EC 2.7.6.1). Catalysed by ribose-phosphate pyrophosphokinase: C3F35_21400.
L-Serine <=> O-Acetyl-L-serine. L-Serine + Acetyl-CoA <=> O-Acetyl-L-serine + CoA (R00586, EC 2.3.1.30). Catalysed by serine O-acetyltransferase: C3F35_11045.
Hydrogen sulfide + O-Acetyl-L-serine <=> Acetate + L-Cysteine. O-Acetyl-L-serine + Hydrogen sulfide <=> L-Cysteine + Acetate (R00897, EC 2.5.1.47). Catalysed by cysteine synthase: cysK (C3F35_18345).
L-Serine <=> 5,10-Methylenetetrahydromethanopterin. L-Serine + 5,6,7,8-Tetrahydromethanopterin <=> 5,10-Methylenetetrahydromethanopterin + Glycine + H2O (R09099, EC 2.1.2.1). Catalysed by glycine hydroxymethyltransferase: C3F35_17745.
2-Phospho-D-glycerate <=> 3-Phospho-D-glycerate (R01518, EC 5.4.2.11, 5.4.2.12). Catalysed by 2,3-bisphosphoglycerate-dependent phosphoglycerate mutase: C3F35_04950; 2,3-bisphosphoglycerate-independent phosphoglycerate mutase: C3F35_11070; 2,3-bisphosphoglycerate-dependent phosphoglycerate mutase: C3F35_08450.
alpha-D-Glucose 6-phosphate <=> beta-D-Fructose 6-phosphate (R02740, EC 5.3.1.9). Catalysed by glucose-6-phosphate isomerase: C3F35_10450.
4-Hydroxybenzoate <=> Phenol. 4-Hydroxybenzoate <=> Phenol + CO2 (R01238, EC 4.1.1.61). Catalysed by flavin prenyltransferase: C3F35_07060, C3F35_18855.
Formate <=> CO2. Formate + NAD+ <=> H+ + CO2 + NADH (R00519, EC 1.17.1.9). Catalysed by formate dehydrogenase major subunit: fdnG (C3F35_12120); formate dehydrogenase iron-sulfur subunit: fdxH (C3F35_12115); formate dehydrogenase subunit gamma: C3F35_12110.
Formaldehyde <=> Formate. Formaldehyde + NAD+ + H2O <=> Formate + NADH + H+ (R00604, EC 1.2.1.46). Catalysed by glutathione-independent formaldehyde dehydrogenase: C3F35_24245, C3F35_26355.
S-(Hydroxymethyl)glutathione <=> S-Formylglutathione. S-(Hydroxymethyl)glutathione + NAD+ <=> S-Formylglutathione + NADH + H+ (R06983, EC 1.1.1.284). Catalysed by S-(hydroxymethyl)glutathione dehydrogenase / alcohol dehydrogenase: C3F35_22765, C3F35_25395.
S-Formylglutathione <=> Formate. S-Formylglutathione + H2O <=> Formate + Glutathione (R00527, EC 3.1.2.12). Catalysed by S-formylglutathione hydrolase: fghA (C3F35_19380), fghA (C3F35_25385).
D-Gluconic acid <=> 6-Phospho-D-gluconate. ATP + D-Gluconic acid <=> ADP + 6-Phospho-D-gluconate (R01737, EC 2.7.1.12). Catalysed by gluconokinase: C3F35_13415.
D-Gluconic acid <=> 2-Keto-D-gluconic acid. D-Gluconic acid + NADP+ <=> 2-Keto-D-gluconic acid + NADPH + H+ (R01739, EC 1.1.1.215). Catalysed by glyoxylate/hydroxypyruvate/2-ketogluconate reductase: C3F35_10830.
2-Dehydro-3-deoxy-D-gluconate <=> (4S)-4,6-Dihydroxy-2,5-dioxohexanoate. 2-Dehydro-3-deoxy-D-gluconate + NAD+ <=> (4S)-4,6-Dihydroxy-2,5-dioxohexanoate + NADH + H+ (R01542, EC 1.1.1.127). Catalysed by 2-dehydro-3-deoxy-D-gluconate 5-dehydrogenase: kduD (C3F35_02110), kduD (C3F35_16085).
L-Aspartate 4-semialdehyde <=> (2S,4S)-4-Hydroxy-2,3,4,5-tetrahydrodipicolinate. L-Aspartate 4-semialdehyde + Pyruvate <=> (2S,4S)-4-Hydroxy-2,3,4,5-tetrahydrodipicolinate + H2O (R10147, EC 4.3.3.7). Catalysed by 4-hydroxy-tetrahydrodipicolinate synthase: C3F35_00675, C3F35_07035, C3F35_18165, C3F35_22525.
L-2,4-Diaminobutanoate <=> 1,3-Diaminopropane. L-2,4-Diaminobutanoate <=> 1,3-Diaminopropane + CO2 (R07650, EC 4.1.1.86). Catalysed by L-2,4-diaminobutyrate decarboxylase: C3F35_19590.
2-Oxohept-3-enedioate <=> 2,4-Dihydroxyhept-2-enedioate. 2-Oxohept-3-enedioate + H2O <=> 2,4-Dihydroxyhept-2-enedioate (R04132, EC 4.2.1.-). Catalysed by 2-oxo-hept-3-ene-1,7-dioate hydratase: hpaH (C3F35_08695).
3-Hydroxypimeloyl-CoA <=> 3-Oxopimeloyl-CoA. 3-Hydroxypimeloyl-CoA + NAD+ <=> 3-Oxopimeloyl-CoA + NADH + H+ (R05305, EC 1.1.1.35). Catalysed by 3-hydroxyacyl-CoA dehydrogenase / enoyl-CoA hydratase / 3-hydroxybutyryl-CoA epimerase: fadJ; 3-hydroxyacyl-CoA dehydrogenase / enoyl-CoA hydratase / 3-hydroxybutyryl-CoA epimerase / enoyl-CoA isomerase: fadB.
3-Oxopimeloyl-CoA <=> Glutaryl-CoA. 3-Oxopimeloyl-CoA + CoA <=> Glutaryl-CoA + Acetyl-CoA (R05586, EC 2.3.1.16). Catalysed by acetyl-CoA acyltransferase: fadA, fadI.
Xanthine <=> Urate. Xanthine + NAD+ + H2O <=> Urate + NADH + H+ (R02103, EC 1.17.1.4). Catalysed by xanthine dehydrogenase YagR molybdenum-binding subunit: C3F35_07080; xanthine dehydrogenase YagS FAD-binding subunit: C3F35_07075; xanthine dehydrogenase YagT iron-sulfur-binding subunit: C3F35_07070.
5-Hydroxyisourate <=> 5-Hydroxy-2-oxo-4-ureido-2,5-dihydro-1H-imidazole-5-carboxylate. 5-Hydroxyisourate + H2O <=> 5-Hydroxy-2-oxo-4-ureido-2,5-dihydro-1H-imidazole-5-carboxylate (R06601, EC 3.5.2.17). Catalysed by 5-hydroxyisourate hydrolase: uraH (C3F35_11325).
Urea <=> HCO3- + Ammonia. Urea + 2 H2O <=> HCO3- + 2 Ammonia (R13420, EC 3.5.1.5). Catalysed by urease subunit alpha: ureC (C3F35_15220); urease subunit beta: C3F35_15225; urease subunit gamma: C3F35_15230.
Ammonia <=> L-Glutamine. ATP + L-Glutamate + Ammonia <=> ADP + Orthophosphate + L-Glutamine (R00253, EC 6.3.1.2). Catalysed by glutamine synthetase: glnA (C3F35_11965).
Dimethyl sulfide <=> Dimethyl sulfoxide. Dimethyl sulfide + Menaquinone + H2O <=> Dimethyl sulfoxide + Menaquinol (R09501, EC 1.8.5.3). Catalysed by anaerobic dimethyl sulfoxide reductase subunit A: C3F35_03980; anaerobic dimethyl sulfoxide reductase subunit B: dmsB (C3F35_03975); anaerobic dimethyl sulfoxide reductase subunit C: C3F35_03970.
Acrylic acid <=> Acrylamide. Acrylic acid + Ammonia <=> Acrylamide + H2O (R05551, EC 3.5.1.4). Catalysed by amidase: C3F35_01720, C3F35_21225.
3'-Phosphoadenylyl sulfate <=> Adenylyl sulfate. 3'-Phosphoadenylyl sulfate + H2O <=> Adenylyl sulfate + Orthophosphate (R00508, EC 3.1.3.7). Catalysed by 3'(2'), 5'-bisphosphate nucleotidase: C3F35_09500.
O-Succinyl-L-homoserine + Hydrogen sulfide <=> L-Homocysteine + Succinate (R01288, EC 2.5.1.48). Catalysed by cystathionine gamma-synthase: C3F35_12375.
3-Oxoadipate <=> 3-Oxoadipyl-CoA. Succinyl-CoA + 3-Oxoadipate <=> Succinate + 3-Oxoadipyl-CoA (R02990, EC 2.8.3.6). Catalysed by 3-oxoadipate CoA-transferase, alpha subunit: C3F35_21275; 3-oxoadipate CoA-transferase, beta subunit: C3F35_21280.
Thiosulfate <=> Sulfite. Thiosulfate + Cyanide ion <=> Sulfite + Thiocyanate (R01931, EC 2.8.1.1). Catalysed by thiosulfate/3-mercaptopyruvate sulfurtransferase: C3F35_17850; thiosulfate sulfurtransferase: C3F35_13465.
Thiosulfate <=> Tetrathionate. Tetrathionate + 2 e- <=> 2 Thiosulfate (R10150). Catalysed by tetrathionate reductase subunit A: C3F35_03450; tetrathionate reductase subunit B: C3F35_03460; tetrathionate reductase subunit C: C3F35_03455.
Carbamoyl phosphate <=> Ammonia + CO2. ATP + Ammonia + HCO3- <=> ADP + Carbamoyl phosphate + H2O (R00150, EC 2.7.2.2). Catalysed by carbamate kinase: C3F35_17000.
D-Glucose 1-phosphate <=> UDP-glucose. UTP + D-Glucose 1-phosphate <=> Diphosphate + UDP-glucose (R00289, EC 2.7.7.9). Catalysed by UTP--glucose-1-phosphate uridylyltransferase: C3F35_19905, galU (C3F35_21615).
UDP-glucose <=> UDP-glucuronate. UDP-glucose + H2O + 2 NAD+ <=> UDP-glucuronate + 2 NADH + 2 H+ (R00286, EC 1.1.1.22). Catalysed by UDPglucose 6-dehydrogenase: C3F35_08795, C3F35_19960.
O-Phospho-L-serine <=> L-Serine. O-Phospho-L-serine + H2O <=> L-Serine + Orthophosphate (R00582, EC 3.1.3.3). Catalysed by phosphoserine phosphatase: serB (C3F35_08490).
(R)-Lactate <=> Pyruvate. (R)-Lactate + NAD+ <=> Pyruvate + NADH + H+ (R00704, EC 1.1.1.28). Catalysed by D-lactate dehydrogenase (quinone): C3F35_19505; D-lactate dehydrogenase: C3F35_22260.
Ethanol <=> Acetaldehyde. Ethanol + NADP+ <=> Acetaldehyde + NADPH + H+ (R00746, EC 1.1.1.2). Catalysed by alcohol/geraniol dehydrogenase (NADP+): C3F35_14455; alcohol dehydrogenase (NADP+): C3F35_06965.
Ethanol <=> Acetaldehyde. Ethanol + NAD+ <=> Acetaldehyde + NADH + H+ (R00754, EC 1.1.1.1). Catalysed by alcohol dehydrogenase: C3F35_22665; S-(hydroxymethyl)glutathione dehydrogenase / alcohol dehydrogenase: C3F35_22765, C3F35_25395; acetaldehyde dehydrogenase / alcohol dehydrogenase: C3F35_21630; alcohol dehydrogenase, propanol-preferring: C3F35_00330; alcohol dehydrogenase: fucO (C3F35_12170).
D-Fructose 1-phosphate <=> Glycerone phosphate. D-Fructose 1-phosphate <=> Glycerone phosphate + D-Glyceraldehyde (R02568, EC 4.1.2.13). Catalysed by fructose-bisphosphate aldolase, class II: C3F35_10170, C3F35_15835; fructose-bisphosphate aldolase, class I: C3F35_19615.
D-Glucose 1-phosphate <=> alpha-D-Glucose. D-Glucose 1-phosphate + H2O <=> alpha-D-Glucose + Orthophosphate (R00947, EC 3.1.3.10). Catalysed by glucose-1-phosphatase: C3F35_03370; glucose-1-phosphatase: C3F35_12025.
alpha-D-Glucose <=> beta-D-Glucose (R01602, EC 5.1.3.3). Catalysed by aldose 1-epimerase: galM (C3F35_04940).
beta-D-Glucose <=> beta-D-Glucose 6-phosphate. ATP + beta-D-Glucose <=> ADP + beta-D-Glucose 6-phosphate (R01600, EC 2.7.1.2). Catalysed by glucokinase: C3F35_18465.
alpha-D-Glucose <=> alpha-D-Glucose 6-phosphate. ATP + alpha-D-Glucose <=> ADP + alpha-D-Glucose 6-phosphate (R01786, EC 2.7.1.2). Catalysed by glucokinase: C3F35_18465.
D-Glucose 1-phosphate <=> alpha-D-Glucose 6-phosphate (R00959, EC 5.4.2.2). Catalysed by phosphoglucomutase: C3F35_05210.
Butanal <=> Butanoyl-CoA. Butanal + CoA + NAD+ <=> Butanoyl-CoA + NADH + H+ (R01172, EC 1.2.1.10). Catalysed by acetaldehyde dehydrogenase / alcohol dehydrogenase: C3F35_21630.
Benzoyl phosphate <=> Benzoate. Benzoyl phosphate + H2O <=> Benzoate + Orthophosphate (R01421, EC 3.6.1.7). Catalysed by acylphosphatase: C3F35_03655.
D-Glucuronate <=> D-Fructuronate (R01482, EC 5.3.1.12). Catalysed by glucuronate isomerase: C3F35_14985.
Pyridoxine <=> Pyridoxal. Pyridoxine + NADP+ <=> Pyridoxal + NADPH + H+ (R01708, EC 1.1.1.65). Catalysed by pyridoxine 4-dehydrogenase: C3F35_01170.
Pyridoxamine <=> Pyridoxal. Pyridoxamine + H2O + Oxygen <=> Pyridoxal + Ammonia + Hydrogen peroxide (R01710, EC 1.4.3.5). Catalysed by pyridoxamine 5'-phosphate oxidase: pdxH (C3F35_01540).
Pyridoxine <=> Pyridoxal. Pyridoxine + Oxygen <=> Pyridoxal + Hydrogen peroxide (R01711, EC 1.4.3.5). Catalysed by pyridoxamine 5'-phosphate oxidase: pdxH.
L-Homoserine <=> O-Phospho-L-homoserine. ATP + L-Homoserine <=> ADP + O-Phospho-L-homoserine (R01771, EC 2.7.1.39). Catalysed by homoserine kinase: C3F35_08410.
O-Phospho-L-homoserine <=> L-Threonine. O-Phospho-L-homoserine + H2O <=> L-Threonine + Orthophosphate (R01466, EC 4.2.3.1). Catalysed by threonine synthase: C3F35_08405.
L-Threonine <=> Glycine. L-Threonine <=> Glycine + Acetaldehyde (R00751, EC 4.1.2.48). Catalysed by threonine aldolase: C3F35_04125.
L-Homoserine <=> L-Aspartate 4-semialdehyde. L-Homoserine + NAD+ <=> L-Aspartate 4-semialdehyde + NADH + H+ (R01773, EC 1.1.1.3). Catalysed by bifunctional aspartokinase / homoserine dehydrogenase 1: C3F35_08415; bifunctional aspartokinase / homoserine dehydrogenase 2: metL.
L-Homoserine <=> L-Aspartate 4-semialdehyde. L-Homoserine + NADP+ <=> L-Aspartate 4-semialdehyde + NADPH + H+ (R01775, EC 1.1.1.3). Catalysed by bifunctional aspartokinase / homoserine dehydrogenase 1: C3F35_08415; bifunctional aspartokinase / homoserine dehydrogenase 2: metL.
L-Homoserine <=> O-Succinyl-L-homoserine. Succinyl-CoA + L-Homoserine <=> CoA + O-Succinyl-L-homoserine (R01777, EC 2.3.1.46). Catalysed by homoserine O-succinyltransferase/O-acetyltransferase: C3F35_10530.
Pectin <=> Pectate. Pectin + n H2O <=> n Methanol + Pectate (R02362, EC 3.1.1.11). Catalysed by pectinesterase: C3F35_04880.
Pectate <=> 4-(4-Deoxy-alpha-D-gluc-4-enuronosyl)-D-galacturonate. Pectate <=> 4-(4-Deoxy-alpha-D-gluc-4-enuronosyl)-D-galacturonate + Pectate (R02361, EC 4.2.2.9). Catalysed by pectate disaccharide-lyase: C3F35_11740.
4-(4-Deoxy-alpha-D-gluc-4-enuronosyl)-D-galacturonate <=> 5-Dehydro-4-deoxy-D-glucuronate. 4-(4-Deoxy-alpha-D-gluc-4-enuronosyl)-D-galacturonate <=> 2 5-Dehydro-4-deoxy-D-glucuronate (R04382, EC 4.2.2.6). Catalysed by oligogalacturonide lyase: C3F35_16075, C3F35_16095.
L-Rhamnose <=> L-Rhamnulose (R02437, EC 5.3.1.14). Catalysed by L-rhamnose isomerase: rhaA (C3F35_12200).
L-Rhamnulose <=> L-Rhamnulose 1-phosphate. ATP + L-Rhamnulose <=> ADP + L-Rhamnulose 1-phosphate (R03014, EC 2.7.1.5). Catalysed by rhamnulokinase: C3F35_12205.
L-Rhamnulose 1-phosphate <=> (S)-Lactaldehyde + Glycerone phosphate. L-Rhamnulose 1-phosphate <=> Glycerone phosphate + (S)-Lactaldehyde (R02263, EC 4.1.2.19). Catalysed by rhamnulose-1-phosphate aldolase: C3F35_12195.
(S)-Lactaldehyde <=> (S)-Lactate. (S)-Lactaldehyde + NAD+ + H2O <=> (S)-Lactate + NADH + H+ (R01446, EC 1.2.1.22). Catalysed by lactaldehyde dehydrogenase / glycolaldehyde dehydrogenase: C3F35_22470.
(S)-Lactate <=> Pyruvate. (S)-Lactate + NAD+ <=> Pyruvate + NADH + H+ (R00703, EC 1.1.1.27). Catalysed by L-lactate dehydrogenase: C3F35_00650.
D-Mannonate <=> D-Fructuronate. D-Mannonate + NAD+ <=> D-Fructuronate + NADH + H+ (R02454, EC 1.1.1.57). Catalysed by fructuronate reductase: C3F35_00860.
4-Hydroxyphenylacetate <=> 3,4-Dihydroxyphenylacetate. 4-Hydroxyphenylacetate + Oxygen + NADH + H+ <=> 3,4-Dihydroxyphenylacetate + NAD+ + H2O (R02698, EC 1.14.14.9). Catalysed by 4-hydroxyphenylacetate 3-monooxygenase: hpaB (C3F35_08740); flavin reductase (NADH): hpaC (C3F35_08745).
N-Succinyl-LL-2,6-diaminoheptanedioate <=> LL-2,6-Diaminoheptanedioate. N-Succinyl-LL-2,6-diaminoheptanedioate + H2O <=> Succinate + LL-2,6-Diaminoheptanedioate (R02734, EC 3.5.1.18). Catalysed by succinyl-diaminopimelate desuccinylase: C3F35_18200.
LL-2,6-Diaminoheptanedioate <=> meso-2,6-Diaminoheptanedioate (R02735, EC 5.1.1.7). Catalysed by diaminopimelate epimerase: dapF (C3F35_00525), C3F35_12750.
meso-2,6-Diaminoheptanedioate <=> L-Lysine. meso-2,6-Diaminoheptanedioate <=> L-Lysine + CO2 (R00451, EC 4.1.1.20). Catalysed by diaminopimelate decarboxylase: C3F35_16135.
D-Fructose <=> D-Fructose 1-phosphate. Protein N(pi)-phospho-L-histidine + D-Fructose <=> Protein histidine + D-Fructose 1-phosphate (R03232, EC 2.7.1.202). Catalysed by fructose PTS system EIIA component: C3F35_03530; fructose PTS system EIIB component: C3F35_03535; fructose PTS system EIIBC or EIIC component: C3F35_03540, C3F35_19345.
2-Carboxy-2,5-dihydro-5-oxofuran-2-acetate <=> 2-Oxo-2,3-dihydrofuran-5-acetate. 2-Carboxy-2,5-dihydro-5-oxofuran-2-acetate <=> 2-Oxo-2,3-dihydrofuran-5-acetate + CO2 (R03470, EC 4.1.1.44). Catalysed by 4-carboxymuconolactone decarboxylase: C3F35_03400.
D-Allulose 6-phosphate <=> D-Fructose 6-phosphate (R09031, EC 5.1.3.-). Catalysed by D-allulose-6-phosphate 3-epimerase: C3F35_03525.
Geraniol <=> Geranial. Geraniol + NADP+ <=> Geranial + NADPH + H+ (R03581, EC 1.1.1.183). Catalysed by alcohol/geraniol dehydrogenase (NADP+): C3F35_14455.
7-Methyl-3-oxo-6-octenoyl-CoA <=> 5-Methylhex-4-enoyl-CoA + Acetyl-CoA. 7-Methyl-3-oxo-6-octenoyl-CoA + CoA <=> 5-Methylhex-4-enoyl-CoA + Acetyl-CoA (R08091, EC 2.3.1.16). Catalysed by acetyl-CoA acyltransferase: fadA, fadI.
(2E)-5-Methylhexa-2,4-dienoyl-CoA <=> 3-Hydroxy-5-methylhex-4-enoyl-CoA. (2E)-5-Methylhexa-2,4-dienoyl-CoA + H2O <=> 3-Hydroxy-5-methylhex-4-enoyl-CoA (R08093, EC 4.2.1.17). Catalysed by enoyl-CoA hydratase: C3F35_22330; 3-hydroxyacyl-CoA dehydrogenase / enoyl-CoA hydratase / 3-hydroxybutyryl-CoA epimerase: fadJ; 3-hydroxyacyl-CoA dehydrogenase / enoyl-CoA hydratase / 3-hydroxybutyryl-CoA epimerase / enoyl-CoA isomerase: fadB.
3-Hydroxy-5-methylhex-4-enoyl-CoA <=> 5-Methyl-3-oxo-4-hexenoyl-CoA. 3-Hydroxy-5-methylhex-4-enoyl-CoA + NAD+ <=> 5-Methyl-3-oxo-4-hexenoyl-CoA + NADH + H+ (R08094, EC 1.1.1.35). Catalysed by 3-hydroxyacyl-CoA dehydrogenase / enoyl-CoA hydratase / 3-hydroxybutyryl-CoA epimerase: fadJ; 3-hydroxyacyl-CoA dehydrogenase / enoyl-CoA hydratase / 3-hydroxybutyryl-CoA epimerase / enoyl-CoA isomerase: fadB.
5-Methyl-3-oxo-4-hexenoyl-CoA <=> 3-Methylcrotonyl-CoA. 5-Methyl-3-oxo-4-hexenoyl-CoA + CoA <=> 3-Methylcrotonyl-CoA + Acetyl-CoA (R08095, EC 2.3.1.16). Catalysed by acetyl-CoA acyltransferase: fadA, fadI.
O-Phospho-L-serine <=> 3-Phosphonooxypyruvate. O-Phospho-L-serine + 2-Oxoglutarate <=> 3-Phosphonooxypyruvate + L-Glutamate (R04173, EC 2.6.1.52). Catalysed by phosphoserine aminotransferase: C3F35_03930.
2,3,4,5-Tetrahydrodipicolinate <=> (2S,4S)-4-Hydroxy-2,3,4,5-tetrahydrodipicolinate. 2,3,4,5-Tetrahydrodipicolinate + NAD+ + H2O <=> (2S,4S)-4-Hydroxy-2,3,4,5-tetrahydrodipicolinate + NADH + H+ (R04198, EC 1.17.1.8). Catalysed by 4-hydroxy-tetrahydrodipicolinate reductase: C3F35_08285.
2,3,4,5-Tetrahydrodipicolinate <=> (2S,4S)-4-Hydroxy-2,3,4,5-tetrahydrodipicolinate. 2,3,4,5-Tetrahydrodipicolinate + NADP+ + H2O <=> (2S,4S)-4-Hydroxy-2,3,4,5-tetrahydrodipicolinate + NADPH + H+ (R04199, EC 1.17.1.8). Catalysed by 4-hydroxy-tetrahydrodipicolinate reductase: C3F35_08285.
3-Chloro-cis,cis-muconate <=> Protoanemonin. 3-Chloro-cis,cis-muconate <=> Protoanemonin + Hydrochloric acid + CO2 (R05390, EC 5.5.1.1). Catalysed by muconate cycloisomerase: C3F35_21290.
Protoanemonin <=> cis-Acetylacrylate. Protoanemonin + H2O <=> cis-Acetylacrylate (R05510, EC 3.1.1.45). Catalysed by carboxymethylenebutenolidase: C3F35_12840.
2,3,4,5-Tetrahydrodipicolinate <=> N-Succinyl-2-L-amino-6-oxoheptanedioate. Succinyl-CoA + 2,3,4,5-Tetrahydrodipicolinate + H2O <=> CoA + N-Succinyl-2-L-amino-6-oxoheptanedioate (R04365, EC 2.3.1.117). Catalysed by 2,3,4,5-tetrahydropyridine-2,6-dicarboxylate N-succinyltransferase: dapD (C3F35_07690).
N-Succinyl-LL-2,6-diaminoheptanedioate <=> N-Succinyl-2-L-amino-6-oxoheptanedioate. N-Succinyl-LL-2,6-diaminoheptanedioate + 2-Oxoglutarate <=> N-Succinyl-2-L-amino-6-oxoheptanedioate + L-Glutamate (R04475, EC 2.6.1.17). Catalysed by acetylornithine/N-succinyldiaminopimelate aminotransferase: C3F35_13715.
cis-4-Carboxymethylenebut-2-en-4-olide <=> 2-Maleylacetate. cis-4-Carboxymethylenebut-2-en-4-olide + H2O <=> 2-Maleylacetate (R03893, EC 3.1.1.45). Catalysed by carboxymethylenebutenolidase: C3F35_12840.
Chloroacetaldehyde <=> Chloroacetic acid. Chloroacetaldehyde + NAD+ + H2O <=> Chloroacetic acid + NADH + H+ (R05286, EC 1.2.1.3). Catalysed by aldehyde dehydrogenase (NAD+): C3F35_08955.
4-Methylmuconolactone <=> 3-Methyl-cis,cis-hexadienedioate (R05300, EC 5.5.1.1). Catalysed by muconate cycloisomerase: C3F35_21290.
trans-3-Chloro-2-propene-1-ol <=> trans-3-Chloroallyl aldehyde. trans-3-Chloro-2-propene-1-ol + NAD+ <=> trans-3-Chloroallyl aldehyde + NADH + H+ (R05233, EC 1.1.1.1). Catalysed by alcohol dehydrogenase: C3F35_22665; S-(hydroxymethyl)glutathione dehydrogenase / alcohol dehydrogenase: C3F35_22765, C3F35_25395; acetaldehyde dehydrogenase / alcohol dehydrogenase: C3F35_21630; alcohol dehydrogenase, propanol-preferring: C3F35_00330; alcohol dehydrogenase: fucO.
trans-3-Chloroallyl aldehyde <=> trans-3-Chloroacrylic acid. trans-3-Chloroallyl aldehyde + H2O <=> trans-3-Chloroacrylic acid + 2 H+ (R05237, EC 1.2.1.3). Catalysed by aldehyde dehydrogenase (NAD+): C3F35_08955.
cis-3-Chloro-2-propene-1-ol <=> cis-3-Chloroallyl aldehyde. cis-3-Chloro-2-propene-1-ol + NAD+ <=> cis-3-Chloroallyl aldehyde + NADH + H+ (R05234, EC 1.1.1.1). Catalysed by alcohol dehydrogenase: C3F35_22665; S-(hydroxymethyl)glutathione dehydrogenase / alcohol dehydrogenase: C3F35_22765, C3F35_25395; acetaldehyde dehydrogenase / alcohol dehydrogenase: C3F35_21630; alcohol dehydrogenase, propanol-preferring: C3F35_00330; alcohol dehydrogenase: fucO.
cis-3-Chloroallyl aldehyde <=> cis-3-Chloroacrylic acid. cis-3-Chloroallyl aldehyde + H2O <=> cis-3-Chloroacrylic acid + 2 H+ (R05238, EC 1.2.1.3). Catalysed by aldehyde dehydrogenase (NAD+): C3F35_08955.
Phenylacetaldehyde <=> Phenylacetic acid. Phenylacetaldehyde + NAD+ + H2O <=> Phenylacetic acid + NADH + H+ (R02536, EC 1.2.1.39). Catalysed by phenylacetaldehyde dehydrogenase: C3F35_22285.
Benzoylacetyl-CoA <=> Benzoyl-CoA. Benzoylacetyl-CoA + CoA <=> Benzoyl-CoA + Acetyl-CoA (R05506, EC 2.3.1.16). Catalysed by acetyl-CoA acyltransferase: fadA, fadI.
4-Chlorocatechol <=> 3-Chloro-cis,cis-muconate. 4-Chlorocatechol + Oxygen <=> 3-Chloro-cis,cis-muconate (R04258, EC 1.13.11.1). Catalysed by catechol 1,2-dioxygenase: catA.
cis-2-Chloro-4-carboxymethylenebut-2-en-1,4-olide <=> 2-Chloromaleylacetate. cis-2-Chloro-4-carboxymethylenebut-2-en-1,4-olide + H2O <=> 2-Chloromaleylacetate (R05511, EC 3.1.1.45). Catalysed by carboxymethylenebutenolidase: C3F35_12840.
trans-4-Carboxymethylenebut-2-en-4-olide <=> 2-Maleylacetate. trans-4-Carboxymethylenebut-2-en-4-olide + H2O <=> 2-Maleylacetate (R06838, EC 3.1.1.45). Catalysed by carboxymethylenebutenolidase: C3F35_12840.
D-Mannonate <=> 2-Dehydro-3-deoxy-D-gluconate. D-Mannonate <=> 2-Dehydro-3-deoxy-D-gluconate + H2O (R05606, EC 4.2.1.8). Catalysed by mannonate dehydratase: uxuA (C3F35_19315); mannonate dehydratase: C3F35_15620.
2,5-Dichloro-carboxymethylenebut-2-en-4-olide <=> 2,5-Dichloro-4-oxohex-2-enedioate. 2,5-Dichloro-carboxymethylenebut-2-en-4-olide + H2O <=> 2,5-Dichloro-4-oxohex-2-enedioate (R06835, EC 3.1.1.45). Catalysed by carboxymethylenebutenolidase: C3F35_12840.
1-Hydroxymethylnaphthalene <=> 1-Naphthaldehyde. 1-Hydroxymethylnaphthalene + NAD+ <=> 1-Naphthaldehyde + NADH + H+ (R06917, EC 1.1.1.1). Catalysed by alcohol dehydrogenase: C3F35_22665; S-(hydroxymethyl)glutathione dehydrogenase / alcohol dehydrogenase: C3F35_22765, C3F35_25395; acetaldehyde dehydrogenase / alcohol dehydrogenase: C3F35_21630; alcohol dehydrogenase, propanol-preferring: C3F35_00330; alcohol dehydrogenase: fucO.
(2-Naphthyl)methanol <=> 2-Naphthaldehyde. (2-Naphthyl)methanol + NAD+ <=> 2-Naphthaldehyde + NADH + H+ (R06927, EC 1.1.1.1). Catalysed by alcohol dehydrogenase: C3F35_22665; S-(hydroxymethyl)glutathione dehydrogenase / alcohol dehydrogenase: C3F35_22765, C3F35_25395; acetaldehyde dehydrogenase / alcohol dehydrogenase: C3F35_21630; alcohol dehydrogenase, propanol-preferring: C3F35_00330; alcohol dehydrogenase: fucO.
2-Phenylacetamide <=> Phenylacetic acid. 2-Phenylacetamide + H2O <=> Phenylacetic acid + Ammonia (R02540, EC 3.5.1.4). Catalysed by amidase: C3F35_01720, C3F35_21225.
Benzamide <=> Benzoate. Benzamide + H2O <=> Benzoate + Ammonia (R05590, EC 3.5.1.4). Catalysed by amidase: C3F35_01720, C3F35_21225.
Trinitrotoluene <=> 4-Hydroxylamino-2,6-dinitrotoluene. Trinitrotoluene + 2 NADPH + 2 H+ <=> 4-Hydroxylamino-2,6-dinitrotoluene + 2 NADP+ + H2O (R08014, EC 1.-.-.-). Catalysed by nitroreductase: C3F35_04320; nitroreductase / dihydropteridine reductase: C3F35_06095; N-ethylmaleimide reductase: C3F35_01610, C3F35_26400.
Trinitrotoluene <=> 4-Hydroxylamino-2,6-dinitrotoluene. Trinitrotoluene + 2 NADH + 2 H+ <=> 4-Hydroxylamino-2,6-dinitrotoluene + 2 NAD+ + H2O (R08017, EC 1.-.-.-). Catalysed by nitroreductase: C3F35_04320; nitroreductase / dihydropteridine reductase: C3F35_06095; N-ethylmaleimide reductase: C3F35_01610, C3F35_26400.
Trinitrotoluene <=> 2-Hydroxylamino-4,6-dinitrotoluene. Trinitrotoluene + 2 NADH + 2 H+ <=> 2-Hydroxylamino-4,6-dinitrotoluene + 2 NAD+ + H2O (R08042, EC 1.-.-.-). Catalysed by nitroreductase: C3F35_04320; nitroreductase / dihydropteridine reductase: C3F35_06095; N-ethylmaleimide reductase: C3F35_01610, C3F35_26400.
Nerol <=> cis-Citral. Nerol + NADP+ <=> cis-Citral + NADPH + H+ (R08083, EC 1.1.1.183). Catalysed by alcohol/geraniol dehydrogenase (NADP+): C3F35_14455.
3-Fluorocatechol <=> 2-Fluoro-cis,cis-muconate. 3-Fluorocatechol + Oxygen <=> 2-Fluoro-cis,cis-muconate (R08114, EC 1.13.11.1). Catalysed by catechol 1,2-dioxygenase: catA.
5-Fluoromuconolactone <=> 2-Maleylacetate. 5-Fluoromuconolactone + H2O <=> 2-Maleylacetate + Hydrofluoric acid (R08120, EC 3.1.1.45). Catalysed by carboxymethylenebutenolidase: C3F35_12840.
4-Fluorocatechol <=> 3-Fluoro-cis,cis-muconate. 4-Fluorocatechol + Oxygen <=> 3-Fluoro-cis,cis-muconate (R08115, EC 1.13.11.1). Catalysed by catechol 1,2-dioxygenase: catA.
3-Fluoro-cis,cis-muconate <=> 4-Fluoromuconolactone (R08116, EC 5.5.1.1). Catalysed by muconate cycloisomerase: C3F35_21290.
4-Fluoromuconolactone <=> 2-Maleylacetate. 4-Fluoromuconolactone + H2O <=> 2-Maleylacetate + Hydrofluoric acid (R08121, EC 3.1.1.45). Catalysed by carboxymethylenebutenolidase: C3F35_12840.
Tetrachlorocatechol <=> Tetrachloro-cis,cis-muconate. Tetrachlorocatechol + Oxygen <=> Tetrachloro-cis,cis-muconate (R09134, EC 1.13.11.1). Catalysed by catechol 1,2-dioxygenase: catA.
2,3,5-Trichlorodienelactone <=> 2,3,5-Trichloromaleylacetate. 2,3,5-Trichlorodienelactone + H2O <=> 2,3,5-Trichloromaleylacetate (R09136, EC 3.1.1.45). Catalysed by carboxymethylenebutenolidase: C3F35_12840.
3-Chloro-2-methyldienelactone <=> 3-Chloro-2-methylmaleylacetate. 3-Chloro-2-methyldienelactone + H2O <=> 3-Chloro-2-methylmaleylacetate (R09220, EC 3.1.1.45). Catalysed by carboxymethylenebutenolidase: C3F35_12840.
2-Chloro-5-methyl-cis-dienelactone <=> 2-Chloro-5-methylmaleylacetate. 2-Chloro-5-methyl-cis-dienelactone + H2O <=> 2-Chloro-5-methylmaleylacetate (R09222, EC 3.1.1.45). Catalysed by carboxymethylenebutenolidase: C3F35_12840.
Methanesulfonic acid <=> Sulfite. Methanesulfonic acid + Reduced FMN + Oxygen <=> FMN + Sulfite + H2O + Formaldehyde (R10206, EC 1.14.14.34, 1.14.14.5). Catalysed by FMN reductase: C3F35_03775; alkanesulfonate monooxygenase: ssuD (C3F35_03785).
3,24-Dioxocholest-4-en-26-oyl-CoA <=> 3-Oxochol-4-en-24-oyl-CoA. 3,24-Dioxocholest-4-en-26-oyl-CoA + CoA <=> 3-Oxochol-4-en-24-oyl-CoA + Propanoyl-CoA (R13467, EC 2.3.1.16). Catalysed by acetyl-CoA acyltransferase: fadA, fadI.
3,22-Dioxochol-4-en-24-oyl-CoA <=> 3-Oxopregnene-20-carboxyl-CoA. 3,22-Dioxochol-4-en-24-oyl-CoA + CoA <=> 3-Oxopregnene-20-carboxyl-CoA + Acetyl-CoA (R13471, EC 2.3.1.16). Catalysed by acetyl-CoA acyltransferase: fadA, fadI.
3-[(3aS,4S,5R,7aS)-5-Hydroxy-7a-methyl-1-oxooctahydro-1H-inden-4-yl]-3-oxopropanoyl-CoA <=> (3aS,4S,5R,7aS)-5-Hydroxy-7a-methyl-1-oxooctahydro-1H-indene-4-carboxyl-CoA + Acetyl-CoA. 3-[(3aS,4S,5R,7aS)-5-Hydroxy-7a-methyl-1-oxooctahydro-1H-inden-4-yl]-3-oxopropanoyl-CoA + CoA <=> (3aS,4S,5R,7aS)-5-Hydroxy-7a-methyl-1-oxooctahydro-1H-indene-4-carboxyl-CoA + Acetyl-CoA (R13479, EC 2.3.1.16). Catalysed by acetyl-CoA acyltransferase: fadA, fadI.
9-Carboxy-6-methyl-3,7-dioxononanoyl-CoA <=> 7-Carboxy-4-methyl-5-oxoheptanoyl-CoA. 9-Carboxy-6-methyl-3,7-dioxononanoyl-CoA + CoA <=> 7-Carboxy-4-methyl-5-oxoheptanoyl-CoA + Acetyl-CoA (R13483, EC 2.3.1.16). Catalysed by acetyl-CoA acyltransferase: fadA, fadI.

Other genes on the map
C3F35_16080: 5-dehydro-4-deoxy-D-glucuronate isomerase [K01815; EC 5.3.1.17]
fdx (C3F35_17820): ISC system 2Fe-2S type ferredoxin [K04755]
C3F35_16120: cupin domain-containing protein [K26933; EC 4.2.99.25]

Modules complete in this genome
Pentose phosphate pathway (Pentose phosphate cycle) (M00004)
Pentose phosphate pathway, oxidative phase, glucose-6P => ribulose-5P (M00006)
Pentose phosphate pathway, non-oxidative phase, fructose-6P => ribose-5P (M00007)
Entner-Doudoroff pathway, glucose-6P => glyceraldehyde-3P + pyruvate (M00008)
Assimilatory sulfate reduction, sulfate => H2S (M00176)
Homoprotocatechuate degradation, homoprotocatechuate => 2-oxohept-3-enedioate (M00533)
Ascorbate degradation, ascorbate => D-xylulose-5P (M00550)
Assimilatory nitrate reduction, nitrate => ammonia (M00531)
Dissimilatory nitrate reduction, nitrate => ammonia (M00530)
Catechol ortho-cleavage, catechol => 3-oxoadipate (M00568)
Galacturonate degradation, bacteria, galacturonate => pyruvate + glyceraldehyde-3P (M00631)
Phosphate acetyltransferase-acetate kinase pathway, acetyl-CoA => acetate (M00579)
CAM (Crassulacean acid metabolism), dark (M00168)
Phenylacetate degradation, phenylaxetate => acetyl-CoA/succinyl-CoA (M00878)
Lysine degradation, bacteria, L-lysine => succinate (M00956)
